Naphthalene degradation in Limosilactobacillus fermentum
Subsystem of Lactobacillus fermentum strain NCC2970 (Tjmoutinho/Lactobacillus), a genome-scale metabolic model of Limosilactobacillus fermentum. It holds 7 reactions and 6 genes.
The model file names no subsystems; reactions are grouped by the subsystem or pathway that their identifiers have in BiGG, VMH, KEGG or MetaCyc, so a group may be only a fragment of its pathway.

1. rxn04723 (rxn04723_c), EC 1.2.1.-
   H2O + NAD + 3-Methylsalicylaldehyde ⇌ NADH + 2 H+ + 3-Methylsalicylate  (cytosol)
   Genes: 1613__SBML_DOTpSBML_DOT__peg_._1819

2. (2-naphthyl)methanol:NAD+ oxidoreductase (rxn04736_c), EC 1.1.1.1
   NAD + (2-Naphthyl)methanol ⇌ NADH + H+ + 2-Naphthaldehyde  (cytosol)
   Genes: 1613__SBML_DOTpSBML_DOT__peg_._1108 or 1613__SBML_DOTpSBML_DOT__peg_._1213 or 1613__SBML_DOTpSBML_DOT__peg_._1783 or 1613__SBML_DOTpSBML_DOT__peg_._573 or 1613__SBML_DOTpSBML_DOT__peg_._633

3. rxn04737 (rxn04737_c), EC 1.2.1.-
   H2O + NAD + 2-Naphthaldehyde ⇌ NADH + 2 H+ + 2-Naphthoic acid  (cytosol)
   Genes: 1613__SBML_DOTpSBML_DOT__peg_._1819

4. salicylaldehyde:NAD+ oxidoreductase (rxn02107_c), EC 1.2.1.-, 1.2.1.65
   H2O + NAD + Salicylaldehyde ⇌ NADH + 2 H+ + SALC  (cytosol)
   Genes: 1613__SBML_DOTpSBML_DOT__peg_._1819

5. 1-hydroxymethylnaphthalene:NAD+ oxidoreductase (rxn04726_c), EC 1.1.1.1
   NAD + 1-Naphthalenemethanol ⇌ NADH + H+ + 1-Naphthaldehyde  (cytosol)
   Genes: 1613__SBML_DOTpSBML_DOT__peg_._1108 or 1613__SBML_DOTpSBML_DOT__peg_._1213 or 1613__SBML_DOTpSBML_DOT__peg_._1783 or 1613__SBML_DOTpSBML_DOT__peg_._573 or 1613__SBML_DOTpSBML_DOT__peg_._633

6. rxn04727 (rxn04727_c), EC 1.2.1.-
   H2O + NAD + 1-Naphthaldehyde ⇌ NADH + 2 H+ + 1-Naphthoic acid  (cytosol)
   Genes: 1613__SBML_DOTpSBML_DOT__peg_._1819

7. rxn04744 (rxn04744_c), EC 1.2.1.-
   H2O + NAD + 4-Hydroxymethylsalicylaldehyde ⇌ NADH + 2 H+ + 4-Hydroxymethylsalicylate  (cytosol)
   Genes: 1613__SBML_DOTpSBML_DOT__peg_._1819